Cardiolipin Biosynthesis CL(i-12:0/a-15:0/i-13:0/i-16:0)[rac] (SMP0362836)

Organism: Homo sapiens
Category: Metabolite Pathway / Metabolic

Summary
Cardiolipin (CL) is an important component of the inner mitochondrial membrane where it constitutes about 20% of the total lipid composition. It is essential for the optimal function of numerous enzymes that are involved in mitochondrial energy metabolism (Wikipedia). Cardiolipin biosynthesis occurs mainly in the mitochondria, but there also exists an alternative synthesis route for CDP-diacylglycerol that takes place in the endoplasmic reticulum. This second route may supplement this pathway. All membrane-localized enzymes are coloured dark green in the image. First, dihydroxyacetone phosphate (or glycerone phosphate) from glycolysis is used by the cytosolic enzyme glycerol-3-phosphate dehydrogenase [NAD(+)] to synthesize sn-glycerol 3-phosphate. Second, the mitochondrial outer membrane enzyme glycerol-3-phosphate acyltransferase esterifies an acyl-group to the sn-1 position of sn-glycerol 3-phosphate to form 1-acyl-sn-glycerol 3-phosphate (lysophosphatidic acid or LPA). Third, the enzyme 1-acyl-sn-glycerol-3-phosphate acyltransferase converts LPA into phosphatidic acid (PA or 1,2-diacyl-sn-glycerol 3-phosphate) by esterifying an acyl-group to the sn-2 position of the glycerol backbone. PA is then transferred to the inner mitochondrial membrane to continue cardiolipin synthesis. Fourth, magnesium-dependent phosphatidate cytidylyltransferase catalyzes the conversion of PA into CDP-diacylglycerol. Fifth, CDP-diacylglycerol--glycerol-3-phosphate 3-phosphatidyltransferase synthesizes phosphatidylglycerophosphate (PGP). Sixth, phosphatidylglycerophosphatase and protein-tyrosine phosphatase dephosphorylates PGP to form phosphatidylglycerol (PG). Last, cardiolipin synthase catalyzes the synthesis of cardiolipin by transferring a phosphatidyl group from a second CDP-diacylglycerol to PG. It requires a divalent metal cation cofactor.

Reactions among these elements
1. Dihydroxyacetone phosphate + NADH => Glycerol 3-phosphate + NAD; enzyme: Glycerol-3-phosphate dehydrogenase [NAD(+)], cytoplasmic (GPD1)
2. Isododecanoyl-CoA + Glycerol 3-phosphate => Coenzyme A + LysoPA(i-12:0/0:0); enzyme: Glycerol-3-phosphate acyltransferase (GPAM)
3. LysoPA(i-12:0/0:0) + Anteisopentadecanoyl-CoA => PA(i-12:0/a-15:0) + Coenzyme A; enzyme: 1-Acyl-sn-glycerol-3-phosphate acyltransferase epsilon (AGPAT5)
4. Cytidine triphosphate + PA(i-12:0/a-15:0) => Pyrophosphate + CDP-DG(i-12:0/a-15:0); enzyme: Phosphatidate cytidylyltransferase 2 (CDS2)
5. CDP-DG(i-12:0/a-15:0) + Glycerol 3-phosphate => PGP(i-12:0/a-15:0) + Cytidine monophosphate; enzyme: CDP-diacylglycerol--glycerol-3-phosphate 3-phosphatidyltransferase, mitochondrial (PGS1)

Proteins
Glycerol-3-phosphate dehydrogenase [NAD(+)], cytoplasmic (GPD1, P21695); 1-Acyl-sn-glycerol-3-phosphate acyltransferase epsilon (AGPAT5, Q9NUQ2); Phosphatidate cytidylyltransferase 2 (CDS2, O95674); CDP-diacylglycerol--glycerol-3-phosphate 3-phosphatidyltransferase, mitochondrial (PGS1, Q32NB8); Phosphatidylglycerophosphatase and protein-tyrosine phosphatase 1 (PTPMT1, Q8WUK0); Cardiolipin synthase (CRLS1, Q9UJA2); Glycerol-3-phosphate acyltransferase

Genes in the diagram
GPAM

Metabolites
Anteisopentadecanoyl-CoA; CDP-DG(i-12:0/a-15:0); CDP-DG(i-13:0/i-16:0); Coenzyme A; Cytidine monophosphate; Cytidine triphosphate; Dihydroxyacetone phosphate; Glycerol 3-phosphate; Hydrogen Ion; Isododecanoyl-CoA; LysoPA(i-12:0/0:0); NAD; NADH; PA(i-12:0/a-15:0); PG(16:0/16:0); PGP(i-12:0/a-15:0); Phosphate; Pyrophosphate; Water

References
PMID 16678169, PMID 21173190, PMID 22409430, PMID 16460752, PMID 24549054, PMID 7772607, PMID 14702039, PMID 17974005